One subsystem of AGORA2 Acinetobacter baumannii OIFC047, a genome-scale metabolic model of Acinetobacter baumannii OIFC047, version 2.01: 16 reactions and 13 genes.

- ATP + 2-deoxy-D-ribose => 2-deoxy-D-ribose 5-phosphate(2-) + ADP + H+ in the cytosol. Deoxyribokinase (EC 2.7.1.15), encoded by ACIN5047_RS19140. Rhea 30874; KEGG R02750; MetaNetX MNXR97781.
- Sedoheptulose 1,7-bisphosphate <=> Dihydroxyacetone phosphate + D-Erythrose 4-phosphate in the cytosol. Sedoheptulose 1,7-bisphosphate D-glyceraldehyde-3-phosphate-lyase (EC 4.1.2.13), encoded by ACIN5047_RS12855. MetaNetX MNXR2186.
- Glyceraldehyde 3-phosphate + Sedoheptulose 7-phosphate <=> D-Erythrose 4-phosphate + D-Fructose 6-phosphate in the cytosol. Transaldolase (EC 2.2.1.2), encoded by 903933.3.1495_41.peg. KEGG R01827; MetaNetX MNXR104715.
- D-Erythrose 4-phosphate + D-xylulose 5-phosphate(2-) <=> D-Fructose 6-phosphate + Glyceraldehyde 3-phosphate in the cytosol. Transketolase (EC 2.2.1.1), encoded by 903933.3.1763_42.peg or 903933.3.262_43.peg or 903933.3.263_44.peg. KEGG R01830; MetaNetX MNXR104869.
- 2-Dehydro-3-deoxy-D-gluconate 6-phosphate <=> Glyceraldehyde 3-phosphate + Pyruvate in the cytosol. 2-dehydro-3-deoxy-D-gluconate-6-phosphate (EC 4.1.2.14), encoded by 903933.3.1429_1.peg. MetaNetX MNXR55318.
- alpha-D-Ribose 5-phosphate + D-xylulose 5-phosphate(2-) <=> Glyceraldehyde 3-phosphate + Sedoheptulose 7-phosphate in the cytosol. Transketolase (EC 2.2.1.1), encoded by 903933.3.1763_42.peg or 903933.3.262_43.peg or 903933.3.263_44.peg. MetaNetX MNXR104868.
- D-glucose [periplasm] + H2O [periplasm] + Ubiquinone-8 [cytosol] => D-gluconate [periplasm] + H+ [periplasm] + Ubiquinol-8 [cytosol]. Glucose dehydrogenase (ubiquinone-8 as acceptor), periplasmatic, no gene assigned.
- ATP + D-gluconate => 6-Phospho-D-gluconate + ADP + H+ in the cytosol. gluconokinase (EC 2.7.1.12), encoded by ACIN5047_RS11355. Rhea 19436; KEGG R01737; MetaNetX MNXR100390.
- 6-Phospho-D-gluconate => 2-Dehydro-3-deoxy-D-gluconate 6-phosphate + H2O in the cytosol. 6-phosphogluconate dehydratase (EC 4.2.1.12), encoded by 903933.3.1428_2.peg. MetaNetX MNXR1874.
- beta D-glucose + Menaquinone 8 <=> Gluconolactone + Menaquinol 8 in the cytosol. beta-D-Glucose:quinone 1-oxoreductase (menaquinone), encoded by 903933.3.573_17.peg.
- beta D-glucose + Ubiquinone-8 => Gluconolactone + Ubiquinol-8 in the cytosol. beta-D-Glucose:quinone 1-oxoreductase (ubiquinone), irreversible, encoded by 903933.3.573_17.peg.
- alpha-D-Ribose 1-phosphate <=> alpha-D-Ribose 5-phosphate in the cytosol. Phosphopentomutase (EC 5.4.2.-, 5.4.2.2, 5.4.2.7), no gene assigned. MetaNetX MNXR103115.
- ATP + alpha-D-Ribose 5-phosphate <=> AMP + H+ + 5-Phospho-alpha-D-ribose 1-diphosphate in the cytosol. Phosphoribosylpyrophosphate Synthetase (EC 2.7.6.1), encoded by ACIN5047_RS09625. MetaNetX MNXR103215.
- alpha-D-Ribose 5-phosphate <=> D-ribulose 5-phosphate(2-) in the cytosol. Ribose-5-Phosphate Isomerase (EC 5.3.1.6), encoded by 903933.3.3035_39.peg. MetaNetX MNXR104084.
- D-ribulose 5-phosphate(2-) <=> D-xylulose 5-phosphate(2-) in the cytosol. Ribulose 5-Phosphate 3-Epimerase (EC 5.1.3.1), encoded by ACIN5047_RS08985. KEGG R01529; MetaNetX MNXR104083.
- ATP + D-ribose => ADP + H+ + alpha-D-Ribose 5-phosphate in the cytosol. Ribokinase (EC 2.7.1.15), encoded by ACIN5047_RS19140. MetaNetX MNXR103431.

Genes: ACIN5047_RS19140, 903933.3.1429_1.peg, 903933.3.1428_2.peg, ACIN5047_RS12855, ACIN5047_RS11355, 903933.3.573_17.peg, ACIN5047_RS09625, ACIN5047_RS08985, 903933.3.3035_39.peg, 903933.3.1495_41.peg, 903933.3.1763_42.peg, 903933.3.262_43.peg, 903933.3.263_44.peg

Subsystem: Pentose phosphate pathway